Propanoate metabolism in Enterococcus faecalis
Subsystem of 657310.3 (emmamglass/PATHGENN), a genome-scale metabolic model of Enterococcus faecalis. It holds 8 reactions and 11 genes.
The model file names no subsystems; reactions are grouped by the subsystem or pathway that their identifiers have in BiGG, VMH, KEGG or MetaCyc, so a group may be only a fragment of its pathway.
Gene identifiers with a prefix, such as msv:Mesil_1587, appear to be sequence matches in KEGG and can belong to other species.

- Propionate + ATP -> Propionyladenylate + PPi in the cytosol. ATP:propanoate adenyltransferase (EC 6.2.1.1, 6.2.1.17), encoded by msv:Mesil_1587 or llm:llmg_0627.
- CoA + Propionyladenylate <-> AMP + H+ + Propionyl-CoA in the cytosol. Propionyladenylate:Coa Propionyltransferase (EC 6.2.1.1, 6.2.1.17), encoded by msv:Mesil_1587 or llm:llmg_0627.
- Propionyl-CoA + Phosphate <-> Propionyl phosphate + CoA in the cytosol. PTAALT-RXN (EC 2.3.1.-, 2.3.1.222, 2.3.1.8), encoded by efn:DENG_01791 or rtg:NCTC13098_06494 or efa:EF0949.
- ATP + Propionate <-> ADP + Propionyl phosphate in the cytosol. ATP:propanoate phosphotransferase (EC 2.7.2.1, 2.7.2.15), encoded by achr:C2U31_11105.
- CoA + 2-Oxobutyrate <-> Formate + Propionyl-CoA in the cytosol. 2-Oxobutanoate formate lyase (EC 2.3.1.-, 2.3.1.54), encoded by efa:EF1613.
- 2-Hydroxybutyrate + NAD <-> NADH + H+ + 2-Oxobutyrate in the cytosol. 2-Hydroxybutyrate:NAD+ oxidoreductase (EC 1.1.1.27), encoded by efa:EF0641 or efa:EF0255.
- Propanal + NADH + H+ <-> Optal + NAD in the cytosol. Propane-1,3-diol:NAD+ 1-oxidoreductase (EC 1.1.1.1, 1.1.1.202), encoded by ene:ENT_10370.
- Glycerone-phosphate -> Phosphate + 2-Oxopropanal in the cytosol. Glycerone-Phosphate Phosphate-Lyase (Methylglyoxal-Forming) (EC 4.2.3.3), encoded by efa:EF0939.